Galagan2015 (erolkavvas/iEK1011_materials): Thiamine metabolism
Organism: Mycobacterium tuberculosis H37Rv
10 reactions and 4 genes.

- TYR → TS_COSH_TYR in the cytoplasm. Hypothetical reaction, no gene assigned.
- DX5P + TS_COSH_TYR → TS_PROTEIN + HEMT in the cytoplasm. PROBABLE THIAMIN BIOSYNTHESIS PROTEIN THIG, encoded by thiG [Rv0417].
- HEMT + ATP → MPET + ADP in the cytoplasm. ATP:4-methyl-5-(2-hydroxyethyl)-thiazole 2-phosphotransferase, no gene assigned.
- MAHMPPP + MPET → THIP + PPi in the cytoplasm. 2-methyl-4-aminopyridine-5-methenyltransferase, thiE, encoded by thiE [Rv0414c].
- THIP → THI + PI in the cytoplasm. R473, no gene assigned.
- THI → AHMMP + HEMT in the cytoplasm. Thiamin hydrolase, no gene assigned.
- AHMMP + ATP → AMPMP + ADP in the cytoplasm. PROBABLE PHOSPHOMETHYLPYRIMIDINE KINASE THID, encoded by thiD [Rv0422c].
- ATP + AMPMP → MAHMPPP + ADP in the cytoplasm. PROBABLE PHOSPHOMETHYLPYRIMIDINE KINASE THID, encoded by thiD [Rv0422c].
- TS_PROTEIN → TS_COSH_TYR in the cytoplasm. Hypothetical reaction, no gene assigned.
- AIR → AHMMP in the cytoplasm. thiamine biosynthesis protein ThiC, encoded by thiC [Rv0423c].

Genes: thiC, thiD, thiG, thiE